Arginine and proline metabolism in an organism or community that the file does not name
Subsystem of P1_D9 (Mvgnu/glyclact), a genome-scale metabolic model of an organism or community that the file does not name. It holds 42 reactions and 44 genes.
The model file names no subsystems; reactions are grouped by the subsystem or pathway that their identifiers have in BiGG, VMH, KEGG or MetaCyc, so a group may be only a fragment of its pathway.

- N2-Acetyl-L-ornithine + H2O => Acetate + Ornithine in the cytosol. Acetylornithine deacetylase (EC 3.5.1.14, 3.5.1.16), encoded by CLLMHNFB_02710 or CLLMHNFB_04046.
- Carbamoyl phosphate + Ornithine <=> L-Citrulline + H+ + Phosphate in the cytosol. Ornithine carbamoyltransferase (EC 2.1.3.3), encoded by CLLMHNFB_01473 or CLLMHNFB_01478.
- L-Aspartate + ATP + L-Citrulline => AMP + N(omega)-(L-Arginino)succinate + H+ + Diphosphate in the cytosol. Argininosuccinate synthase (EC 6.3.4.5), encoded by CLLMHNFB_03103 or CLLMHNFB_04043.
- N(omega)-(L-Arginino)succinate <=> L-Arginine + Fumarate in the cytosol. Argininosuccinate lyase (EC 4.3.2.1), encoded by CLLMHNFB_03103 or CLLMHNFB_03684 or CLLMHNFB_04043.
- L-Arginine + H+ => Agmatine + CO2 in the cytosol. Arginine decarboxylase (EC 4.1.1.19), encoded by CLLMHNFB_03826 or CLLMHNFB_04616.
- Agmatine + H2O => Putrescine + Urea in the cytosol. Agmatinase (EC 3.5.3.11), encoded by CLLMHNFB_03824.
- 2-Oxoglutarate + Putrescine => 4-Aminobutanal + L-Glutamate in the cytosol. Putrescine Transaminase (EC 2.6.1.29, 2.6.1.82), encoded by CLLMHNFB_03015.
- 4-Aminobutanal + H2O + NAD+ => 4-Aminobutanoate + 2 H+ + NADH in the cytosol. Aminobutyraldehyde dehydrogenase (EC 1.2.1.-, 1.2.1.19, 1.2.1.3), encoded by CLLMHNFB_00838 or CLLMHNFB_02729.
- 4-Aminobutanoate + 2-Oxoglutarate => L-Glutamate + Succinic semialdehyde in the cytosol. 4-aminobutyrate transaminase (EC 2.6.1.19), encoded by CLLMHNFB_00843 or CLLMHNFB_04200.
- Acetyl-CoA + L-Glutamate => N-Acetyl-L-glutamate + CoA + H+ in the cytosol. N-acetylglutamate synthase (EC 2.3.1.1), encoded by CLLMHNFB_03712.
- N-Acetyl-L-glutamate + ATP => N-Acetyl-L-glutamyl 5-phosphate + ADP in the cytosol. Acetylglutamate kinase (EC 2.7.2.8), encoded by CLLMHNFB_04044.
- N-Acetyl-L-glutamate 5-semialdehyde + NADP+ + Phosphate <=> N-Acetyl-L-glutamyl 5-phosphate + H+ + NADPH in the cytosol. N-acetyl-g-glutamyl-phosphate reductase (EC 1.2.1.38), encoded by CLLMHNFB_04045.
- N2-Acetyl-L-ornithine + 2-Oxoglutarate <=> N-Acetyl-L-glutamate 5-semialdehyde + L-Glutamate in the cytosol. Acetylornithine transaminase (EC 2.6.1.11), encoded by CLLMHNFB_00651 or CLLMHNFB_00843 or CLLMHNFB_02225 or CLLMHNFB_04200.
- N-Acetyl-L-glutamate 5-semialdehyde + H2O => Acetate + L-Glutamate 5-semialdehyde in the cytosol. N-acetylornithine deacetylase, encoded by CLLMHNFB_04046.
- L-Glutamate 5-semialdehyde => 1-Pyrroline-5-carboxylate + H2O + H+ in the cytosol. L-glutamate 5-semialdehyde dehydratase (spontaneous), spontaneous (no gene).
- 1-Pyrroline-5-carboxylate + 2 H2O + NAD+ => L-Glutamate + H+ + NADH in the cytosol. 1-pyrroline-5-carboxylate dehydrogenase (EC 1.2.1.88, 1.5.1.12), encoded by CLLMHNFB_00413.
- ATP + L-Glutamate => ADP + L-Glutamate 5-phosphate in the cytosol. Glutamate 5-kinase (EC 2.7.2.11), encoded by CLLMHNFB_00945.
- L-Glutamate 5-phosphate + H+ + NADPH => L-Glutamate 5-semialdehyde + NADP+ + Phosphate in the cytosol. Glutamate-5-semialdehyde dehydrogenase (EC 1.2.1.41), encoded by CLLMHNFB_00946.
- 2-keto-4-methylthiobutyrate + L-Glutamate => 2-Oxoglutarate + L-Methionine in the cytosol. 2-keto-4-methylthiobutyrate transamination (EC 2.6.1.5, 2.6.1.57), encoded by CLLMHNFB_04423.
- 2-Oxoglutarate + N2-Succinyl-L-ornithine => L-Glutamate + N2-Succinyl-L-glutamate 5-semialdehyde in the cytosol. Succinylornithine transaminase (EC 2.6.1.81), encoded by CLLMHNFB_00651 or CLLMHNFB_02225.
- H2O + NAD+ + N2-Succinyl-L-glutamate 5-semialdehyde => 2 H+ + NADH + N2-Succinyl-L-glutamate in the cytosol. Succinylglutamic semialdehyde dehydrogenase (EC 1.2.1.71), encoded by CLLMHNFB_00653.
- H2O + N2-Succinyl-L-glutamate => L-Glutamate + Succinate in the cytosol. Succinylglutamate desuccinylase (EC 3.5.1.96), encoded by CLLMHNFB_00655.
- 1-Pyrroline-5-carboxylate + 2 H+ + NADPH => NADP+ + L-Proline in the cytosol. Pyrroline-5-carboxylate reductase (EC 1.5.1.2), encoded by CLLMHNFB_01071.
- FAD + L-Proline => 1-Pyrroline-5-carboxylate + FADH2 + H+ in the cytosol. Proline dehydrogenase (EC 1.5.-.-, 1.5.99.8), encoded by CLLMHNFB_00413.
- L-Proline + Ubiquinone-8 => 1-Pyrroline-5-carboxylate + H+ + Ubiquinol-8 in the cytosol. Proline dehydrogenase (q8), encoded by CLLMHNFB_00413.
- L-Proline <=> D-Proline + H+ in the cytosol. PROR, no gene assigned.
- H2O + NAD+ + Succinic semialdehyde => 2 H+ + NADH + Succinate in the cytosol. Succinate-semialdehyde dehydrogenase (NAD) (EC 1.2.1.16, 1.2.1.24), encoded by CLLMHNFB_02651 or CLLMHNFB_04201.
- H2O + NADP+ + Succinic semialdehyde => 2 H+ + NADPH + Succinate in the cytosol. Succinate-semialdehyde dehydrogenase (NADP) (EC 1.2.1.16, 1.2.1.79), encoded by CLLMHNFB_02651 or CLLMHNFB_04201.
- S-Adenosylmethioninamine + Putrescine => 5-Methylthioadenosine + H+ + Spermidine in the cytosol. Spermidine synthase (EC 2.5.1.16), no gene assigned.
- 5-Methylthioadenosine + H2O => 5-Methylthio-D-ribose + Adenine in the cytosol. Methylthioadenosine nucleosidase (EC 3.2.2.16, 3.2.2.9), encoded by CLLMHNFB_01788.
- 5-Methylthio-D-ribose + ATP => 5-Methylthio-5-deoxy-D-ribose 1-phosphate + ADP + H+ in the cytosol. 5-methylthioribose kinase (EC 2.7.1.100), encoded by CLLMHNFB_04353.
- 5-Methylthio-5-deoxy-D-ribose 1-phosphate <=> 5-Methylthio-5-deoxy-D-ribulose 1-phosphate in the cytosol. 5-methylthioribose-1-phosphate isomerase (EC 5.3.1.23), encoded by CLLMHNFB_04352 or CLLMHNFB_04353.
- 5-Methylthio-5-deoxy-D-ribulose 1-phosphate => 2,3-diketo-5-methylthio-1-phosphopentane + H2O in the cytosol. 5-Methylthio-5-deoxy-D-ribulose 1-phosphate dehydratase (EC 4.2.1.109), no gene assigned.
- ATP + Reduced glutathione + Spermidine => ADP + Glutathionylspermidine + H+ + Phosphate in the cytosol. Glutathionylspermidine synthetase (EC 6.3.1.8, 6.3.1.9), encoded by CLLMHNFB_02915.
- Glutathionylspermidine + H2O => Reduced glutathione + Spermidine in the cytosol. Glutathionylspermidine amidase (EC 3.5.1.-, 3.5.1.78), encoded by CLLMHNFB_02915.
- L-Arginine + Succinyl-CoA => CoA + H+ + N2-Succinyl-L-arginine in the cytosol. Arginine succinyltransferase (EC 2.3.1.109), encoded by CLLMHNFB_00652.
- 2 H2O + 2 H+ + N2-Succinyl-L-arginine => CO2 + 2 Ammonium + N2-Succinyl-L-ornithine in the cytosol. Succinylarginine dihydrolase (EC 3.5.3.23), encoded by CLLMHNFB_00654.
- H+ + Ornithine => CO2 + Putrescine in the cytosol. Ornithine Decarboxylase (EC 4.1.1.17), encoded by CLLMHNFB_00032 or CLLMHNFB_03853.
- S-Adenosyl-L-methionine + H+ => S-Adenosylmethioninamine + CO2 in the cytosol. Adenosylmethionine decarboxylase (EC 4.1.1.50), no gene assigned.
- H2O + L-Prolinylglycine => Glycine + L-Proline in the cytosol. Aminopeptidase (pro-gly), encoded by CLLMHNFB_00335 or CLLMHNFB_00940 or CLLMHNFB_01486 or CLLMHNFB_03604.
- L-Arginine + H+ => Agmatine + CO2 in the periplasm. Arginine decarboxylase (EC 4.1.1.19), encoded by CLLMHNFB_03826.
- 2 ATP + L-Glutamine + H2O + Bicarbonate => 2 ADP + Carbamoyl phosphate + L-Glutamate + 2 H+ + Phosphate in the cytosol. Carbamoyl-phosphate synthase (glutamine-hydrolysing) (EC 6.3.5.5), encoded by CLLMHNFB_01659 or CLLMHNFB_01660 or CLLMHNFB_04323 or (CLLMHNFB_01659 and CLLMHNFB_01660).

Genes: CLLMHNFB_00843, CLLMHNFB_04200, CLLMHNFB_00838, CLLMHNFB_02729, CLLMHNFB_04044, CLLMHNFB_03712, CLLMHNFB_02710, CLLMHNFB_04046, CLLMHNFB_00651, CLLMHNFB_02225, CLLMHNFB_03824, CLLMHNFB_04045, CLLMHNFB_00335, CLLMHNFB_00940, CLLMHNFB_01486, CLLMHNFB_03604, CLLMHNFB_03826, CLLMHNFB_04616, CLLMHNFB_03103, CLLMHNFB_03684, CLLMHNFB_04043, CLLMHNFB_00652, CLLMHNFB_01659, CLLMHNFB_01660, CLLMHNFB_04323, CLLMHNFB_00946, CLLMHNFB_00945, CLLMHNFB_02915, CLLMHNFB_01788, CLLMHNFB_04352, CLLMHNFB_04353, CLLMHNFB_01473, CLLMHNFB_01478, CLLMHNFB_00032, CLLMHNFB_03853, CLLMHNFB_00413, CLLMHNFB_01071, CLLMHNFB_03015, CLLMHNFB_00654, CLLMHNFB_00655, CLLMHNFB_00653, CLLMHNFB_02651, CLLMHNFB_04201, CLLMHNFB_04423